Microcystis_aeruginosa_TAIHU98_net_KBase_model (jackmeersman/ComputationalBiologyResearch): Carotenoid biosynthesis
Organism: Microcystis aeruginosa TAIHU98
10 reactions and 4 genes.
The model file names no subsystems; reactions are grouped by the subsystem or pathway that their identifiers have in BiGG, VMH, KEGG or MetaCyc, so a group may be only a fragment of its pathway.

1. carotenoid beta end group lyase decyclizing (rxn11625_c0), EC 5.5.1.-, 5.5.1.19
   Neurosporene <-> beta-Zeacarotene  (cytosol_0)
   Genes: kb|g.24499.CDS.1060

2. carotenoid beta end group lyase decyclizing (rxn07646_c0), EC 5.5.1.19
   beta-Zeacarotene <-> 7,8-Dihydro-beta-carotene  (cytosol_0)
   Genes: kb|g.24499.CDS.1060

3. Geranylgeranyl diphosphate geranylgeranyl diphosphate geranylgeranyltransferase (rxn01489_c0), EC 2.5.1.32, 2.5.1.99
   2 Geranylgeranyl diphosphate -> PPi + H+ + Prephytoene diphosphate  (cytosol_0)
   Genes: kb|g.24499.CDS.2302

4. prephytoene diphosphate geranylgeranyl diphosphate geranylgeranyltransferase (rxn02945_c0), EC 2.5.1.32
   Prephytoene diphosphate -> PPi + H+ + 15-cis-Phytoene  (cytosol_0)
   Genes: kb|g.24499.CDS.2302

5. prephytoene diphosphate geranylgeranyl diphosphate geranylgeranyltransferase (rxn05031_c0), EC 2.5.1.32
   Prephytoene diphosphate -> PPi + H+ + Phytoene  (cytosol_0)
   Genes: kb|g.24499.CDS.2302

6. carotenoid beta end group lyase decyclizing (rxn03646_c0), EC 5.5.1.19
   Lycopene <-> gamma-Carotene  (cytosol_0)
   Genes: kb|g.24499.CDS.1060

7. carotenoid beta end group lyase decyclizing (rxn11574_c0), EC 5.5.1.19
   gamma-Carotene <-> beta-Carotene  (cytosol_0)
   Genes: kb|g.24499.CDS.1060

8. carotenoid beta end group lyase decyclizing (rxn04771_c0), EC 5.5.1.-, 5.5.1.19
   delta-Carotene <-> alpha-Carotene  (cytosol_0)
   Genes: kb|g.24499.CDS.1060

9. violaxanthin-neoxanthin isomerase (epoxide-opening) (rxn04757_c0), EC 5.3.99.9
   Violaxanthin <-> Neoxanthin  (cytosol_0)
   Genes: kb|g.24499.CDS.3710 or kb|g.24499.CDS.409

10. violaxanthin neoxanthin isomerase epoxide opening (rxn04760_c0), EC 5.3.99.9
   9'-cis-Neoxanthin <-> 9-cis-Violaxanthin  (cytosol_0)
   Genes: kb|g.24499.CDS.409 or kb|g.24499.CDS.3710

Genes: kb|g.24499.CDS.1060, kb|g.24499.CDS.2302, kb|g.24499.CDS.3710, kb|g.24499.CDS.409